Inositol phosphate metabolism in Homo sapiens
Subsystem of Recon3D_Harvey_Used_in_Script_120502 (opencobra/COBRA.papers), a genome-scale metabolic model of Homo sapiens. It holds 49 reactions and 56 genes.

1. Myo-Inositol-1-Phosphate Synthase, EC 5.5.1.4
   D-Glucose 6-phosphate → 1D-myo-Inositol 1-phosphate  (cytosol)
   Genes: ISYNA1

2. Myo-Inositol 1-Phosphatase, EC 3.1.3.25
   H2O + 1D-myo-Inositol 1-phosphate → Phosphate + Myo-Inositol  (cytosol)
   Genes: IMPA1 or IMPA2 or MTMR1 or MTMR2

3. Inositol Oxygenase, EC 1.13.99.1
   O2 + Myo-Inositol → H2O + H+ + D-Glucuronate  (cytosol)
   Genes: MIOX

4. 1D-Myo-Inositol-3-Phosphate Lyase (Isomerizing)
   D-Glucose 6-phosphate → 1D-myo-Inositol 3-phosphate  (cytosol)
   Genes: ISYNA1

5. Myo-Inositol 3-Phosphatase, EC 3.1.3.25
   H2O + 1D-myo-Inositol 3-phosphate → Phosphate + Myo-Inositol  (cytosol)
   Genes: IMPA1 or IMPA2

6. Inositol-1, 3, 4, 5-Trisphosphate 5-Phosphatase
   H2O + 1D myo Inositol 1 3 4 5 tetrakisphosphate C6H8O18P4 → Phosphate + 1D-myo-Inositol 1,3,4-trisphosphate  (cytosol)
   Genes: INPP5D or SYNJ1 or INPPL1 or INPP5J or SYNJ1 or INPP5J or INPP5B or INPP5E or INPP5A

7. Inositol-1, 3, 4-Trisphosphate 4-Phosphatase, EC 3.1.3.66
   H2O + 1D-myo-Inositol 1,3,4-trisphosphate → Phosphate + 1D-myo-Inositol 1,3-bisphosphate  (cytosol)

8. Inositol-1, 3-Bisphosphate 3-Phosphatase, EC 3.1.3.64
   H2O + 1D-myo-Inositol 1,3-bisphosphate → Phosphate + 1D-myo-Inositol 1-phosphate  (cytosol)

9. Inositol-1, 3, 4-Trisphosphate 1-Phosphatase, EC 3.1.3.57
   H2O + 1D-myo-Inositol 1,3,4-trisphosphate → Phosphate + 1D-myo-Inositol 3,4-bisphosphate  (cytosol)
   Genes: INPP1

10. Inositol-3, 4-Bisphosphate 4-Phosphatase, EC 3.1.3.66
   H2O + 1D-myo-Inositol 3,4-bisphosphate → Phosphate + 1D-myo-Inositol 3-phosphate  (cytosol)
   Genes: INPP4A or INPP4A or INPP4B

11. Inositol-1, 4, 5-Trisphosphate 3-Kinase
   ATP C10H12N5O13P3 + 1D myo Inositol 1 4 5 trisphosphate C6H9O15P3 → H+ + ADP C10H12N5O10P2 + 1D myo Inositol 1 3 4 5 tetrakisphosphate C6H8O18P4  (cytosol)
   Genes: ITPKA or ITPKC or ITPKB

12. Inositol-1, 4, 5-Trisphosphate 5-Phosphatase
   H2O + 1D myo Inositol 1 4 5 trisphosphate C6H9O15P3 → Phosphate + 1D-myo-Inositol 1,4-bisphosphate  (cytosol)
   Genes: INPP5D or SYNJ1 or INPPL1 or INPP5J or SYNJ1 or INPP5J or INPP5B or INPP5E or INPP5A

13. Inositol-1, 4-Bisphosphate 4-Phosphatase
   H2O + 1D-myo-Inositol 1,4-bisphosphate → Phosphate + 1D-myo-Inositol 1-phosphate  (cytosol)

14. Inositol-1, 4-Bisphosphate 1-Phosphatase, EC 3.1.3.57
   H2O + 1D-myo-Inositol 1,4-bisphosphate → Phosphate + 1D-myo-Inositol 4-phosphate  (cytosol)
   Genes: INPP1

15. Myo-Inositol 4-Phosphatase, EC 3.1.3.25
   H2O + 1D-myo-Inositol 4-phosphate → Phosphate + Myo-Inositol  (cytosol)
   Genes: IMPA1 or IMPA2

16. Phosphatidylinositol-3, 4, 5-Trisphosphate 3-Phosphatase
   H2O + Phosphatidylinositol-3,4,5-trisphosphate (Homo sapiens) → Phosphate + Phosphatidylinositol 4,5-bisphosphate (Homo sapiens)  (cytosol)
   Genes: PTEN

17. Phosphatidylinositol 4, 5-Bisphosphate 3-Kinase
   ATP C10H12N5O13P3 + Phosphatidylinositol 4,5-bisphosphate (Homo sapiens) → H+ + ADP C10H12N5O10P2 + Phosphatidylinositol-3,4,5-trisphosphate (Homo sapiens)  (cytosol)
   Genes: (PIK3CB and PIK3R1) or (PIK3CD and PIK3R3) or (PIK3R2 and PIK3CA) or (PIK3CD and PIK3R1) or (PIK3CD and PIK3R1) or (PIK3CB and PIK3R1) or (PIK3R2 and PIK3CB) or (PIK3R1 and PIK3CA) or (HCST and PIK3CG) or (PIK3R5 and PIK3CG) or (PIK3R1 and PIK3CD) or (PIK3CA and PIK3R1) or (PIK3CA and PIK3R3) or (PIK3CA and PIK3R1) or (PIK3CB and PIK3R3) or (PIK3CD and PIK3R2) or (PIK3R1 and PIK3CB)

18. Phosphatidylinositol-3, 4, 5-Trisphosphate 5-Phosphatase
   H2O + Phosphatidylinositol-3,4,5-trisphosphate (Homo sapiens) → Phosphate + Phosphatidylinositol-3,4-bisphosphate (Homo sapiens)  (cytosol)
   Genes: INPP5B or INPP5J or INPP5D or INPPL1 or SYNJ2 or INPP5E or SYNJ1 or INPP5J or SYNJ1 or INPP5A

19. Phosphatidylinositol 3, 4-Bisphosphate 5-Kinase
   ATP C10H12N5O13P3 + Phosphatidylinositol-3,4-bisphosphate (Homo sapiens) → H+ + ADP C10H12N5O10P2 + Phosphatidylinositol-3,4,5-trisphosphate (Homo sapiens)  (cytosol)
   Genes: PIP5K1A or PIP5K1C or PIP5K1B

20. Phosphatidylinositol-4, 5-Bisphosphate 4-Phosphatase
   H2O + Phosphatidylinositol 4,5-bisphosphate (Homo sapiens) → Phosphate + 1-Phosphatidyl-1D-myo-inositol 5-phosphate (Homo sapiens)  (cytosol)

21. Phosphatidylinositol-5-Phosphate 3-Kinase
   ATP C10H12N5O13P3 + 1-Phosphatidyl-1D-myo-inositol 5-phosphate (Homo sapiens) → H+ + ADP C10H12N5O10P2 + Phosphatidylinositol-3,5-bisphosphate (Homo sapiens)  (cytosol)
   Genes: (PIK3R1 and PIK3CB) or (PIK3R5 and PIK3CG) or (PIK3R1 and PIK3CA) or (PIK3CD and PIK3R1) or (PIK3C2B) or (PIK3C2A) or (PIK3CD and PIK3R2) or (PIK3R1 and PIK3CD) or (PIK3R2 and PIK3CB) or (PIK3CA and PIK3R1) or (PIK3C2G) or (PIK3CA and PIK3R3) or (PIK3CB and PIK3R1) or (HCST and PIK3CG) or (PIK3CB and PIK3R3) or (PIK3CD and PIK3R1) or (PIK3R2 and PIK3CA) or (PIK3C3) or (PIK3CD and PIK3R3) or (PIK3CB and PIK3R1) or (PIK3CA and PIK3R1)

22. Phosphatidylinositol-5-Phosphate 4-Kinase
   ATP C10H12N5O13P3 + 1-Phosphatidyl-1D-myo-inositol 5-phosphate (Homo sapiens) → H+ + ADP C10H12N5O10P2 + Phosphatidylinositol 4,5-bisphosphate (Homo sapiens)  (cytosol)
   Genes: PI4KA or PI4K2A or PI4KB

23. Phosphatidylinositol-4, 5-Bisphosphate 5-Phosphatase
   H2O + Phosphatidylinositol 4,5-bisphosphate (Homo sapiens) → Phosphate + 1-Phosphatidyl-1D-myo-inositol 4-phosphate (Homo sapiens)  (cytosol)
   Genes: SYNJ1 or INPP5E or OCRL or SYNJ2 or SYNJ1 or OCRL or INPP5B

24. Phosphatidylinositol 4-Phosphate 3-Kinase
   ATP C10H12N5O13P3 + 1-Phosphatidyl-1D-myo-inositol 4-phosphate (Homo sapiens) → H+ + ADP C10H12N5O10P2 + Phosphatidylinositol-3,4-bisphosphate (Homo sapiens)  (cytosol)
   Genes: (PIK3CB and PIK3R1) or (PIK3R2 and PIK3CA) or (PIK3CD and PIK3R2) or (PIK3C2B) or (PIK3C2A) or (PIK3CD and PIK3R3) or (PIK3CD and PIK3R1) or (PIK3CB and PIK3R3) or (PIK3R1 and PIK3CA) or (PIK3C2G) or (PIK3CB and PIK3R1) or (PIK3R2 and PIK3CB) or (PIK3R5 and PIK3CG) or (PIK3CD and PIK3R1) or (PIK3R1 and PIK3CD) or (PIK3CA and PIK3R3) or (PIK3CA and PIK3R1) or (HCST and PIK3CG) or (PIK3R1 and PIK3CB) or (PIK3CA and PIK3R1)

25. Phosphatidylinositol 4-Phosphate Phospholipase C
   H2O + 1-Phosphatidyl-1D-myo-inositol 4-phosphate (Homo sapiens) → H+ + Diacylglycerol (homo sapiens) + 1D-myo-Inositol 1,4-bisphosphate  (cytosol)
   Genes: PLCB1 or PLCE1 or PLCH2 or PLCD3 or PLCZ1 or PLCH1 or PLCL1 or PLCB3 or PLCD1 or PLCXD2 or PLCB4 or PLCB1 or PLCG1 or PLCG1 or PLCG2 or PLCB2 or PLCB4 or PLCD4

26. Phosphatidylinositol-4-Phosphate 4-Phosphatase
   H2O + 1-Phosphatidyl-1D-myo-inositol 4-phosphate (Homo sapiens) → Phosphate + Phosphatidylinositol (homo sapiens)  (cytosol)

27. Phosphatidylinositol 3-Kinase
   ATP C10H12N5O13P3 + Phosphatidylinositol (homo sapiens) → H+ + ADP C10H12N5O10P2 + 1-Phosphatidyl-1D-myo-inositol 3-phosphate (Homo sapiens)  (cytosol)
   Genes: (PIK3R1 and PIK3CB) or (PIK3R5 and PIK3CG) or (PIK3CA and PIK3R1) or (PIK3CD and PIK3R1) or PIK3C2B or PIK3C2A or (PIK3CD and PIK3R2) or (PIK3R1 and PIK3CD) or (PIK3R2 and PIK3CB) or (PIK3CA and PIK3R1) or PIK3C2G or (PIK3CA and PIK3R3) or (PIK3CB and PIK3R1) or (HCST and PIK3CG) or (PIK3CB and PIK3R3) or (PIK3CD and PIK3R1) or (PIK3R2 and PIK3CA) or PIK3C3 or (PIK3CD and PIK3R3) or (PIK3CB and PIK3R1) or (PIK3R1 and PIK3CA)

28. Phosphatidylinositol 3-Phosphate 4-Kinase
   ATP C10H12N5O13P3 + 1-Phosphatidyl-1D-myo-inositol 3-phosphate (Homo sapiens) → H+ + ADP C10H12N5O10P2 + Phosphatidylinositol-3,4-bisphosphate (Homo sapiens)  (cytosol)
   Genes: PI4K2A or PI4KA or PIP5K1A or PIP5K1C or PIP5K1B or PI4KB

29. Phosphatidylinositol 3-Phosphate 5-Kinase
   ATP C10H12N5O13P3 + 1-Phosphatidyl-1D-myo-inositol 3-phosphate (Homo sapiens) → H+ + ADP C10H12N5O10P2 + Phosphatidylinositol-3,5-bisphosphate (Homo sapiens)  (cytosol)
   Genes: PIP5K1A or PIP5K1C or PIP5K1B

30. Phosphatidylinositol 5-Kinase
   ATP C10H12N5O13P3 + Phosphatidylinositol (homo sapiens) → H+ + ADP C10H12N5O10P2 + 1-Phosphatidyl-1D-myo-inositol 5-phosphate (Homo sapiens)  (cytosol)
   Genes: PIP5K1A or PIP5K1C or PIP5K1B

31. Phosphatidylinositol Phospholipase C
   H2O + Phosphatidylinositol (homo sapiens) → H+ + Diacylglycerol (homo sapiens) + 1D-myo-Inositol 1-phosphate  (cytosol)
   Genes: PLCB1 or PLCG2 or PLCH1 or PLCD3 or PLCZ1 or PLCD4 or PLCH2 or PLCG1 or PLCE1 or PLCXD2 or PLCB4 or PLCB3 or PLCG1 or PLCL1 or PLCB4 or PLCB2 or PLCB1 or PLCD1

32. Phosphatidylinositol 4, 5-Bisphosphate Phospholipase C
   H2O + Phosphatidylinositol 4,5-bisphosphate (Homo sapiens) → H+ + Diacylglycerol (homo sapiens) + 1D myo Inositol 1 4 5 trisphosphate C6H9O15P3  (cytosol)
   Genes: PLCB1 or PLCG2 or PLCH2 or PLCD3 or PLCZ1 or PLCD4 or PLCB2 or PLCG1 or PLCE1 or PLCD1 or PLCB4 or PLCB3 or PLCG1 or PLCL1 or PLCB4 or PLCXD2 or PLCB1 or PLCH1

33. Phosphatidylinositol-3, 4, 5-Trisphosphate 3-Phosphatase, Nuclear
   H2O + Phosphatidylinositol-3,4,5-trisphosphate (Homo sapiens) → Phosphatidylinositol 4,5-bisphosphate (Homo sapiens) + Phosphate  (nucleus)
   Genes: PTEN

34. Phosphatidylinositol 4, 5-Bisphosphate 3-Kinase, Nuclear
   ATP C10H12N5O13P3 + Phosphatidylinositol 4,5-bisphosphate (Homo sapiens) → H+ + ADP C10H12N5O10P2 + Phosphatidylinositol-3,4,5-trisphosphate (Homo sapiens)  (nucleus)

35. Phosphatidylinositol-3, 4, 5-Trisphosphate 5-Phosphatase, Nuclear
   H2O + Phosphatidylinositol-3,4,5-trisphosphate (Homo sapiens) → Phosphate + Phosphatidylinositol-3,4-bisphosphate (Homo sapiens)  (nucleus)

36. Phosphatidylinositol-3, 4-Bisphosphate 3-Phosphatase, Nuclear
   H2O + Phosphatidylinositol-3,4-bisphosphate (Homo sapiens) → 1-Phosphatidyl-1D-myo-inositol 4-phosphate (Homo sapiens) + Phosphate  (nucleus)

37. Phosphatidylinositol 4-Phosphate 3-Kinase, Nuclear
   ATP C10H12N5O13P3 + 1-Phosphatidyl-1D-myo-inositol 4-phosphate (Homo sapiens) → H+ + ADP C10H12N5O10P2 + Phosphatidylinositol-3,4-bisphosphate (Homo sapiens)  (nucleus)

38. Phosphatidylinositol-3, 4-Bisphosphate 4-Phosphatase, Nuclear
   H2O + Phosphatidylinositol-3,4-bisphosphate (Homo sapiens) → Phosphate + 1-Phosphatidyl-1D-myo-inositol 3-phosphate (Homo sapiens)  (nucleus)

39. Phosphatidylinositol-3-Phosphate 3-Phosphatase, Nuclear
   H2O + 1-Phosphatidyl-1D-myo-inositol 3-phosphate (Homo sapiens) → Phosphatidylinositol (homo sapiens) + Phosphate  (nucleus)

40. Phosphatidylinositol 3-Kinase, Nuclear
   ATP C10H12N5O13P3 + Phosphatidylinositol (homo sapiens) → H+ + ADP C10H12N5O10P2 + 1-Phosphatidyl-1D-myo-inositol 3-phosphate (Homo sapiens)  (nucleus)

41. Phosphatidylinositol 3-Phosphate 4-Kinase, Nuclear
   ATP C10H12N5O13P3 + 1-Phosphatidyl-1D-myo-inositol 3-phosphate (Homo sapiens) → H+ + ADP C10H12N5O10P2 + Phosphatidylinositol-3,4-bisphosphate (Homo sapiens)  (nucleus)

42. Phosphatidylinositol 3, 4-Bisphosphate 5-Kinase, Nuclear
   ATP C10H12N5O13P3 + Phosphatidylinositol-3,4-bisphosphate (Homo sapiens) → H+ + ADP C10H12N5O10P2 + Phosphatidylinositol-3,4,5-trisphosphate (Homo sapiens)  (nucleus)

43. Phosphatidylinositol 4-Kinase, Nuclear
   ATP C10H12N5O13P3 + Phosphatidylinositol (homo sapiens) → H+ + ADP C10H12N5O10P2 + 1-Phosphatidyl-1D-myo-inositol 4-phosphate (Homo sapiens)  (nucleus)

44. Phosphatidylinositol 4-Phosphate 5-Kinase, Nuclear
   ATP C10H12N5O13P3 + 1-Phosphatidyl-1D-myo-inositol 4-phosphate (Homo sapiens) → H+ + ADP C10H12N5O10P2 + Phosphatidylinositol 4,5-bisphosphate (Homo sapiens)  (nucleus)

45. Phosphatidylinositol-4, 5-Bisphosphate 5-Phosphatase, Nuclear
   H2O + Phosphatidylinositol 4,5-bisphosphate (Homo sapiens) → 1-Phosphatidyl-1D-myo-inositol 4-phosphate (Homo sapiens) + Phosphate  (nucleus)

46. Phosphatidylinositol 4-Phosphate Phospholipase C, Nucleus
   H2O + 1-Phosphatidyl-1D-myo-inositol 4-phosphate (Homo sapiens) → H+ + Diacylglycerol (homo sapiens) + 1D-myo-Inositol 1,4-bisphosphate  (nucleus)
   Genes: PLCB1 or PLCB1

47. Phosphatidylinositol 5-Kinase, Nuclear
   ATP C10H12N5O13P3 + Phosphatidylinositol (homo sapiens) → H+ + ADP C10H12N5O10P2 + 1-Phosphatidyl-1D-myo-inositol 5-phosphate (Homo sapiens)  (nucleus)

48. Phosphatidylinositol-5-Phosphate 4-Kinase, Nuclear
   ATP C10H12N5O13P3 + 1-Phosphatidyl-1D-myo-inositol 5-phosphate (Homo sapiens) → H+ + ADP C10H12N5O10P2 + Phosphatidylinositol 4,5-bisphosphate (Homo sapiens)  (nucleus)

49. Phosphatidylinositol Phospholipase C, Nucleus
   H2O + Phosphatidylinositol (homo sapiens) → H+ + Diacylglycerol (homo sapiens) + 1D-myo-Inositol 1-phosphate  (nucleus)
   Genes: PLCB1 or PLCB1

Genes: MIOX, INPP5D, SYNJ1, INPPL1, INPP5J, INPP5B, INPP5E, INPP5A, INPP1, ITPKA, ITPKC, ITPKB, ISYNA1, INPP4A, INPP4B, PTEN, SYNJ2, PIP5K1A, PIP5K1C, PIP5K1B, PI4K2A, PI4KA, PI4KB, PIK3CB, PIK3R1, PIK3CD, PIK3R3, PIK3R2, PIK3CA, HCST, PIK3CG, PIK3R5, OCRL, PLCB1, PLCG2, PLCH2, PLCD3, PLCZ1, PLCD4, PLCB2, PLCG1, PLCE1, PLCD1, PLCB4, PLCB3, PLCL1, PLCXD2, PLCH1, PIK3C2B, PIK3C2A, PIK3C2G, PIK3C3, IMPA1, IMPA2, MTMR1, MTMR2